Butanoate metabolism in Salmonella enterica subsp enterica serovar Enteritidis str 78 1757
Subsystem of AGORA2 Salmonella enterica subsp enterica serovar Enteritidis str 78 1757, a genome-scale metabolic model of Salmonella enterica subsp enterica serovar Enteritidis str 78 1757, version 2.01. It holds 10 reactions and 10 genes.

1. (S)-3-Hydroxybutanoyl-coa[c] 3-epimerase (3HBCOAE), EC 5.1.2.3
   (S)-3-hydroxybutanoyl-CoA(4-) <-> (R)-3-hydroxybutanoyl-CoA(4-)  (cytosol)
   Genes: SEEE1757_RS26105 or SEEE1757_RS25530

2. (R)-3-Hydroxybutanoate:NAD+ oxidoreductase (BDH), EC 1.1.1.30
   (R)-3-hydroxybutyrate + Nicotinamide adenine dinucleotide <-> Acetoacetate + proton + Nicotinamide adenine dinucleotide - reduced  (cytosol)
   Genes: SEEE1757_RS28990

3. Acetyl-CoA:acetoacetyl-CoA transferase, reversible (ACACCTr), EC 2.8.3.8
   Acetoacetyl-CoA + Acetate <-> Acetoacetate + Acetyl-CoA  (cytosol)
   Genes: SEEE1757_RS36750 and SEEE1757_RS36750

4. acetyl-CoA: 4-hydroxybutanoate CoA transferase (ACCOAT), EC 2.8.3.-
   4-Hydroxybutanoate + Acetyl-CoA <-> 4-Hydroxybutyryl-CoA + Acetate  (cytosol)
   Genes: SEEE1757_RS30020

5. Acetyl-CoA:butyrate-CoA transferase, reversible (BUTCTr), EC 2.8.3.8
   Acetate + Butanoyl-CoA <-> Acetyl-CoA + Butyrate  (cytosol)
   Genes: SEEE1757_RS36750 and SEEE1757_RS36750

6. glutaryl-CoA dehydrogenase (GLUTCOADH2), EC 1.3.8.6
   Flavin adenine dinucleotide oxidized + glutaryl-CoA(5-) + proton -> crotonoyl-CoA(4-) + Carbon dioxide + Flavin adenine dinucleotide reduced  (cytosol)

7. acyl-CoA dehydrogenase (butanoyl-CoA) (ACOAD1), EC 1.3.8.1
   crotonoyl-CoA(4-) + proton + Nicotinamide adenine dinucleotide - reduced <-> Butanoyl-CoA + Nicotinamide adenine dinucleotide  (cytosol)
   Genes: SEEE1757_RS43870

8. Hydroxymethylglutaryl-CoA lyase (HMGL), EC 4.1.3.4
   Hydroxymethylglutaryl-CoA -> Acetoacetate + Acetyl-CoA  (cytosol)
   Genes: SEEE1757_RS30030

9. succinate-semialdehyde dehydrogenase (NAD), reversible (SSALxr), EC 1.2.1.16, 1.2.1.24
   Water + Nicotinamide adenine dinucleotide + Succinic semialdehyde <-> 2 proton + Nicotinamide adenine dinucleotide - reduced + Succinate  (cytosol)
   Genes: SEEE1757_RS35925 or SEEE1757_RS27170

10. succinate-semialdehyde dehydrogenase (NADP), reversible (SSALyr), EC 1.2.1.16
   Water + Nicotinamide adenine dinucleotide phosphate + Succinic semialdehyde <-> 2 proton + Nicotinamide adenine dinucleotide phosphate - reduced + Succinate  (cytosol)
   Genes: SEEE1757_RS40985